A KEGG organism pathway
Organism: Polaromonas sp. Pch-P (Prokaryotes > Bacteria > Betaproteobacteria > Polaromonas)
Genes are placed on KEGG's reference pathway by orthology. The organism may not use every step.

Reaction sequence 1:
1) Pyruvate + Thiamin diphosphate => 2-(alpha-Hydroxyethyl)thiamine diphosphate. Pyruvate + Thiamin diphosphate <=> 2-(alpha-Hydroxyethyl)thiamine diphosphate + CO2 (R00014, EC 1.2.4.1). Catalysed by pyruvate dehydrogenase E1 component: aceE (F7R28_12115), aceE (F7R28_19120).
2) 2-(alpha-Hydroxyethyl)thiamine diphosphate + Enzyme N6-(lipoyl)lysine <=> [Dihydrolipoyllysine-residue acetyltransferase] S-acetyldihydrolipoyllysine + Thiamin diphosphate (R03270, EC 1.2.4.1). Catalysed by pyruvate dehydrogenase E1 component: aceE.
3) [Dihydrolipoyllysine-residue acetyltransferase] S-acetyldihydrolipoyllysine <=> Acetyl-CoA + Enzyme N6-(dihydrolipoyl)lysine. Acetyl-CoA + Enzyme N6-(dihydrolipoyl)lysine <=> CoA + [Dihydrolipoyllysine-residue acetyltransferase] S-acetyldihydrolipoyllysine (R02569, EC 2.3.1.12). Catalysed by pyruvate dehydrogenase E2 component (dihydrolipoyllysine-residue acetyltransferase): aceF (F7R28_12120).
Alternative to steps 1-3: Pyruvate => Acetyl-CoA. Pyruvate + CoA + NAD+ <=> Acetyl-CoA + CO2 + NADH + H+ (R00209, EC 1.2.1.104). Catalysed by pyruvate dehydrogenase E1 component: aceE; dihydrolipoyl dehydrogenase: lpdA (F7R28_12130), lpdA (F7R28_12460); pyruvate dehydrogenase E2 component (dihydrolipoyllysine-residue acetyltransferase): aceF.
4) Enzyme N6-(dihydrolipoyl)lysine <=> Enzyme N6-(lipoyl)lysine. Enzyme N6-(dihydrolipoyl)lysine + NAD+ <=> Enzyme N6-(lipoyl)lysine + NADH + H+ (R07618, EC 1.8.1.4). Catalysed by dihydrolipoyl dehydrogenase: lpdA.

Reaction sequence 2:
1) Phosphoenolpyruvate + CO2 => Oxaloacetate. Orthophosphate + Oxaloacetate <=> H2O + Phosphoenolpyruvate + CO2 (R00345, EC 4.1.1.31). Catalysed by phosphoenolpyruvate carboxylase: F7R28_18535.
2) Oxaloacetate <=> (S)-Malate. (S)-Malate + NAD+ <=> Oxaloacetate + NADH + H+ (R00342, EC 1.1.1.37). Catalysed by malate dehydrogenase: F7R28_18220.

Further reactions:
(S)-Malate <=> Pyruvate + CO2. (S)-Malate + NADP+ <=> Pyruvate + CO2 + NADPH + H+ (R00216, EC 1.1.1.40). Catalysed by malate dehydrogenase (oxaloacetate-decarboxylating)(NADP+): F7R28_02385.
Pyruvate <=> Phosphoenolpyruvate. ATP + Pyruvate + H2O <=> AMP + Phosphoenolpyruvate + Orthophosphate (R00199, EC 2.7.9.2). Catalysed by pyruvate, water dikinase: ppsA (F7R28_15655).
Phosphoenolpyruvate => Pyruvate. ATP + Pyruvate <=> ADP + Phosphoenolpyruvate (R00200, EC 2.7.1.40). Catalysed by pyruvate kinase: pyk (F7R28_01410).
Acetate <=> Acetyl adenylate. ATP + Acetate <=> Diphosphate + Acetyl adenylate (R00316, EC 6.2.1.1). Catalysed by acetyl-CoA synthetase: F7R28_08510.
Acetyl adenylate <=> Acetyl-CoA. Acetyl adenylate + CoA <=> AMP + Acetyl-CoA (R00236, EC 6.2.1.1). Catalysed by acetyl-CoA synthetase: F7R28_08510.
Acetyl-CoA => Acetoacetyl-CoA. 2 Acetyl-CoA <=> CoA + Acetoacetyl-CoA (R00238, EC 2.3.1.9). Catalysed by acetyl-CoA C-acetyltransferase: F7R28_00185, F7R28_11065, F7R28_12680.
Acetyl-CoA => (S)-Malate. (S)-Malate + CoA <=> Acetyl-CoA + H2O + Glyoxylate (R00472, EC 2.3.3.9). Catalysed by malate synthase: F7R28_01150.
Acetyl-CoA => Malonyl-CoA. ATP + Acetyl-CoA + HCO3- <=> ADP + Orthophosphate + Malonyl-CoA (R00742, EC 6.4.1.2). Catalysed by acetyl-CoA carboxylase, biotin carboxylase subunit: accC (F7R28_06655); acetyl-CoA carboxylase carboxyl transferase subunit alpha: F7R28_10525; acetyl-CoA carboxylase carboxyl transferase subunit beta: F7R28_18340; acetyl-CoA carboxylase biotin carboxyl carrier protein: F7R28_06650.
Acetyl-CoA => alpha-Isopropylmalate. alpha-Isopropylmalate + CoA <=> Acetyl-CoA + 3-Methyl-2-oxobutanoic acid + H2O (R01213, EC 2.3.3.13). Catalysed by 2-isopropylmalate synthase: F7R28_14795, leuA (F7R28_14800).
(R)-Lactate => Pyruvate. (R)-Lactate + 2 Ferricytochrome c <=> Pyruvate + 2 Ferrocytochrome c + 2 H+ (R00197, EC 1.1.2.4). Catalysed by D-lactate dehydrogenase (cytochrome): F7R28_02980.
Phosphoenolpyruvate => Pyruvate. Nucleoside triphosphate + Pyruvate <=> NDP + Phosphoenolpyruvate (R02320, EC 2.7.1.40). Catalysed by pyruvate kinase: pyk.
Oxaloacetate <=> Phosphoenolpyruvate. GTP + Oxaloacetate <=> GDP + Phosphoenolpyruvate + CO2 (R00431, EC 4.1.1.32). Catalysed by phosphoenolpyruvate carboxykinase (GTP): F7R28_03230.
Oxaloacetate <=> Phosphoenolpyruvate. ITP + Oxaloacetate <=> IDP + Phosphoenolpyruvate + CO2 (R00726, EC 4.1.1.32). Catalysed by phosphoenolpyruvate carboxykinase (GTP): F7R28_03230.
(S)-Malate <=> Fumarate. (S)-Malate <=> Fumarate + H2O (R01082, EC 4.2.1.2). Catalysed by fumarate hydratase, class I: F7R28_10740; fumarate hydratase, class II: fumC (F7R28_10750).
(S)-Lactate => Pyruvate. (S)-Lactate + 2 Ferricytochrome c <=> Pyruvate + 2 Ferrocytochrome c + 2 H+ (R00196, EC 1.1.2.3). Catalysed by L-lactate dehydrogenase (cytochrome): F7R28_18690.
Acetaldehyde <=> Acetate. Acetaldehyde + NAD+ + H2O <=> Acetate + NADH + H+ (R00710, EC 1.2.1.3). Catalysed by aldehyde dehydrogenase (NAD+): F7R28_14095, F7R28_14905.
Ethanol <=> Acetaldehyde. Ethanol + NAD+ <=> Acetaldehyde + NADH + H+ (R00754, EC 1.1.1.1). Catalysed by S-(hydroxymethyl)glutathione dehydrogenase / alcohol dehydrogenase: F7R28_16200.
(R)-S-Lactoylglutathione => (R)-Lactate. (R)-S-Lactoylglutathione + H2O <=> Glutathione + (R)-Lactate (R01736, EC 3.1.2.6). Catalysed by hydroxyacylglutathione hydrolase: gloB (F7R28_14965).
(R)-Lactaldehyde <=> Methylglyoxal. (R)-Lactaldehyde + NAD+ <=> Methylglyoxal + NADH + H+ (R02527, EC 1.1.1.79). Catalysed by glyoxylate/hydroxypyruvate reductase: F7R28_00085.
(R)-S-Lactoylglutathione <=> Methylglyoxal. (R)-S-Lactoylglutathione <=> Glutathione + Methylglyoxal (R02530, EC 4.4.1.5). Catalysed by lactoylglutathione lyase: F7R28_11160, gloA (F7R28_17940).

Other genes on the map:
F7R28_15905: D-glycerate dehydrogenase [K00090; EC 1.1.1.79, 1.1.1.81, 1.1.1.215]

Compounds on the reference map, across all species:
Pyruvate; Acetyl-CoA; Acetate; Oxaloacetate; Succinate; Formate; Thiamin diphosphate; Phosphoenolpyruvate; Malonyl-CoA; Acetaldehyde; Fumarate; (S)-Malate; (S)-Lactate; Acetyl phosphate; (R)-Lactate; Acetoacetyl-CoA; (S)-Lactaldehyde; Ethanol; Methylglyoxal; (R)-Lactaldehyde; (R)-2-Hydroxybutane-1,2,4-tricarboxylate; (R)-2-Ethylmalate; alpha-Isopropylmalate; Acetylenedicarboxylate; (R)-S-Lactoylglutathione; 2-Hydroxyethylenedicarboxylate; 2-(alpha-Hydroxyethyl)thiamine diphosphate; Acetyl adenylate; 2-Propylmalate; Enzyme N6-(lipoyl)lysine; Enzyme N6-(dihydrolipoyl)lysine; [Dihydrolipoyllysine-residue acetyltransferase] S-acetyldihydrolipoyllysine

The pathway described above: Pyruvate metabolism - Polaromonas sp. Pch-P
KEGG pathway poo00620
Class: Metabolism > Carbohydrate metabolism

Modules complete in this genome:
CAM (Crassulacean acid metabolism), dark (M00168)
Pyruvate oxidation, pyruvate => acetyl-CoA (M00307)

Related pathways:
Glycolysis / Gluconeogenesis; Citrate cycle (TCA cycle); Fatty acid biosynthesis; Alanine, aspartate and glutamate metabolism; Glycine, serine and threonine metabolism; Valine, leucine and isoleucine biosynthesis; Lysine biosynthesis; Glyoxylate and dicarboxylate metabolism; Propanoate metabolism; Butanoate metabolism; Nicotinate and nicotinamide metabolism
